One subsystem of AGORA2 Escherichia coli KTE29, a genome-scale metabolic model of Escherichia coli KTE29, version 2.01: 18 reactions and 26 genes.

1. 5-Hydroxy-L-Tryptophan Decarboxy-Lyase, EC 4.1.1.28
   5-hydroxy-L-tryptophan + H+ -> CO2 + Serotonin  (cytosol)
   Genes: WEQ_RS03075 or WP_001005579.1
   MetaNetX MNXR95078

2. 5-Hydroxykynurenamine Decarboxy-Lyase, EC 4.1.1.28
   5-hydroxykynurenine + H+ -> 5-Hydroxykynurenamine + CO2  (cytosol)
   Genes: WP_001005579.1 or WEQ_RS03075
   MetaNetX MNXR279

3. Acetyl Coenzyme A C-Acetyltransferase, EC 2.3.1.9
   2 Acetyl-CoA <-> Acetoacetyl-CoA + CoA  (cytosol)
   Genes: (WEQ_RS03645 or WP_000531936.1 or WP_000438743.1 or WEQ_RS11000) or (WEQ_RS11000 or WEQ_RS08625 or WP_000656022.1 or WEQ_RS03645)
   Rhea 21039; KEGG R00238; MetaNetX MNXR95194

4. anthranilate synthase, EC 4.1.3.27
   chorismate + L-glutamine -> anthranilate + L-glutamate + H+ + Pyruvate  (cytosol)
   Genes: 1169348.3.1149_1.peg
   MetaNetX MNXR32743

5. anthranilate phosphoribosyltransferase, EC 2.4.2.18
   anthranilate + 5-Phospho-alpha-D-ribose 1-diphosphate -> Diphosphate + N-(5-Phospho-D-ribosyl)anthranilate  (cytosol)
   Genes: 1169348.3.1148_5.peg
   MetaNetX MNXR68365

6. phosphoribosylanthranilate isomerase, EC 5.3.1.24
   N-(5-Phospho-D-ribosyl)anthranilate <-> 1-(2-Carboxyphenylamino)-1-deoxy-D-ribulose 5-phosphate  (cytosol)
   Genes: 1169348.3.1147_9_6.peg
   MetaNetX MNXR4422

7. indole-3-glycerol-phosphate synthase, EC 4.1.1.48
   1-(2-Carboxyphenylamino)-1-deoxy-D-ribulose 5-phosphate + H+ -> C-(3-Indolyl)-glycerol 3-phosphate + CO2 + H2O  (cytosol)
   Genes: 1169348.3.1147_9_6.peg
   MetaNetX MNXR3091

8. tryptophan synthase (indoleglycerol phosphate), EC 4.2.1.20
   C-(3-Indolyl)-glycerol 3-phosphate + L-serine -> Glyceraldehyde 3-phosphate + H2O + L-tryptophan  (cytosol)
   Genes: 1169348.3.1145_10.peg or 1169348.3.1146_11.peg
   MetaNetX MNXR7565

9. (1S,2R)-1-C-(indol-3-yl)glycerol 3-phosphate, EC 4.2.1.20
   C-(3-Indolyl)-glycerol 3-phosphate <-> Glyceraldehyde 3-phosphate + Indole  (cytosol)
   Genes: (WEQ_RS16385 and WEQ_RS16390) or WEQ_RS20705
   MetaNetX MNXR9546

10. tryptophan synthase (indole), EC 4.2.1.122, 4.2.1.20
   Indole + L-serine -> H2O + L-tryptophan  (cytosol)
   Genes: (WEQ_RS16390 and WEQ_RS16385) or WEQ_RS20705

11. L-Tryptophan Decarboxy-Lyase, EC 4.1.1.28
   H+ + L-tryptophan -> CO2 + Tryptamine  (cytosol)
   Genes: WP_001005579.1 or WEQ_RS03075
   Rhea 30342; KEGG R00685; MetaNetX MNXR101250

12. Tryptophan 2-monooxygenase, EC 1.13.12.3
   O2 + L-tryptophan -> CO2 + H2O + Indole-3-acetamide  (cytosol)
   MetaNetX MNXR7538

13. Tryptophanase (L-tryptophan) irreversible
   H2O + L-tryptophan -> Indole + Ammonium + Pyruvate  (cytosol)

14. anthranilate synthase 2, EC 4.1.3.27
   chorismate + Ammonium -> anthranilate + H2O + H+ + Pyruvate  (cytosol)
   Genes: (WEQ_RS16370 and WEQ_RS16375) or (WEQ_RS20870 or WP_000052206.1)
   MetaNetX MNXR81688

15. 5-(2-Formylethyl)-4,6-dihydroxypicolinate: NADP+ Oxidoreductase
   5-(beta-Formylethyl)-4,6-dihydroxypicolinate + H2O + NADP+ <-> 5-(beta-Carboxyethyl)-4,6-dihydroxypicolinate + 2 H+ + NADPH  (cytosol)
   Genes: WP_000799956.1 or WEQ_RS05740 or WP_001289162.1

16. 5-(2-Formylethyl)-4,6-dihydroxypicolinate: NAD+ Oxidoreductase
   5-(beta-Formylethyl)-4,6-dihydroxypicolinate + H2O + NAD+ <-> 5-(beta-Carboxyethyl)-4,6-dihydroxypicolinate + 2 H+ + NADH  (cytosol)
   Genes: WEQ_RS05740 or WP_000799956.1 or WP_001289162.1

17. Catalase, EC 1.11.1.6
   2 3-hydroxyanthranilate + 4 O2 -> Cinnavalininate + 2 Hydrogen peroxide + 4 H+ + 2 superoxide  (cytosol)
   Genes: WEQ_RS14075 or WEQ_RS03140
   KEGG R02670

18. Picolinic Acid Decarboxylase, EC 4.1.1.45
   cis,cis-2-amino-3-(3-oxoprop-1-enyl)but-2-enedioate + H+ -> 2-aminomuconate 6-semialdehyde(1-) + CO2  (cytosol)
   Genes: WP_001583970.1
   Rhea 16560; KEGG R04323; MetaNetX MNXR102410

Genes: WEQ_RS03075, WP_001005579.1, WEQ_RS03645, WP_000531936.1, WP_000438743.1, WEQ_RS11000, WEQ_RS08625, WP_000656022.1, 1169348.3.1148_5.peg, 1169348.3.1149_1.peg, WEQ_RS16370, WEQ_RS16375, WEQ_RS20870, WP_000052206.1, WP_000799956.1, WEQ_RS05740, WP_001289162.1, WEQ_RS14075, WEQ_RS03140, 1169348.3.1147_9_6.peg, WP_001583970.1, 1169348.3.1145_10.peg, 1169348.3.1146_11.peg, WEQ_RS16390, WEQ_RS16385, WEQ_RS20705

Subsystem: Tryptophan metabolism